A KEGG organism pathway
Organism: Shewanella sp. Arc9-LZ (Prokaryotes > Bacteria > other Gammaproteobacteria > Shewanella)
The steps and any description are KEGG's general ones. This genome's genes are matched to them by orthology.

Reactions:
  3-[(3aS,4S,5R,7aS)-5-Hydroxy-7a-methyl-1-oxooctahydro-1H-inden-4-yl]-3-oxopropanoyl-CoA => Acetyl-CoA + (3aS,4S,5R,7aS)-5-Hydroxy-7a-methyl-1-oxooctahydro-1H-indene-4-carboxyl-CoA. 3-[(3aS,4S,5R,7aS)-5-Hydroxy-7a-methyl-1-oxooctahydro-1H-inden-4-yl]-3-oxopropanoyl-CoA + CoA <=> (3aS,4S,5R,7aS)-5-Hydroxy-7a-methyl-1-oxooctahydro-1H-indene-4-carboxyl-CoA + Acetyl-CoA (R13479, EC 2.3.1.16). Catalysed by acetyl-CoA acyltransferase: fadA (GUY17_00060), GUY17_10870, fadI (GUY17_14305).
  9-Carboxy-6-methyl-3,7-dioxononanoyl-CoA => Acetyl-CoA + 7-Carboxy-4-methyl-5-oxoheptanoyl-CoA. 9-Carboxy-6-methyl-3,7-dioxononanoyl-CoA + CoA <=> 7-Carboxy-4-methyl-5-oxoheptanoyl-CoA + Acetyl-CoA (R13483, EC 2.3.1.16). Catalysed by acetyl-CoA acyltransferase: fadA, GUY17_10870, fadI.
  3,24-Dioxocholest-4-en-26-oyl-CoA => Propanoyl-CoA + 3-Oxochol-4-en-24-oyl-CoA. 3,24-Dioxocholest-4-en-26-oyl-CoA + CoA <=> 3-Oxochol-4-en-24-oyl-CoA + Propanoyl-CoA (R13467, EC 2.3.1.16). Catalysed by acetyl-CoA acyltransferase: fadA, GUY17_10870, fadI.
  3,22-Dioxochol-4-en-24-oyl-CoA => Acetyl-CoA + 3-Oxopregnene-20-carboxyl-CoA. 3,22-Dioxochol-4-en-24-oyl-CoA + CoA <=> 3-Oxopregnene-20-carboxyl-CoA + Acetyl-CoA (R13471, EC 2.3.1.16). Catalysed by acetyl-CoA acyltransferase: fadA, GUY17_10870, fadI.

The pathway described above: Steroid degradation - Shewanella sp. Arc9-LZ
KEGG pathway shea00984
Class: Metabolism > Xenobiotics biodegradation and metabolism
